Metabolic pathways - Listeria monocytogenes N53-1 (serotype 1/2a) (part 1 of 5)
KEGG pathway lmob01100
Organism: Listeria monocytogenes N53-1 (serotype 1/2a) (Prokaryotes > Bacteria > Bacilli > Listeria)
The steps and any description are KEGG's general ones. This genome's genes are matched to them by orthology.
Class: Pathway map

## Fatty acid biosynthesis, elongation (module M00083, complete in this genome)
1) Acetyl-[acyl-carrier protein] + Malonyl-[acyl-carrier protein] <=> Acetoacetyl-[acp]. Acetyl-[acyl-carrier protein] + Malonyl-[acyl-carrier protein] <=> Acetoacetyl-[acp] + CO2 + Acyl-carrier protein (R04355, EC 2.3.1.179). Catalysed by 3-oxoacyl-[acyl-carrier-protein] synthase II: BN419_2655.
2) Acetoacetyl-[acp] <=> (3R)-3-Hydroxybutanoyl-[acyl-carrier protein]. (3R)-3-Hydroxybutanoyl-[acyl-carrier protein] + NADP+ <=> Acetoacetyl-[acp] + NADPH + H+ (R04533, EC 1.1.1.100). Catalysed by 3-oxoacyl-[acyl-carrier protein] reductase: BN419_1635, BN419_2171.
3) (3R)-3-Hydroxybutanoyl-[acyl-carrier protein] <=> But-2-enoyl-[acyl-carrier protein]. (3R)-3-Hydroxybutanoyl-[acyl-carrier protein] <=> But-2-enoyl-[acyl-carrier protein] + H2O (R04428, EC 4.2.1.59). Catalysed by 3-hydroxyacyl-[acyl-carrier-protein] dehydratase: BN419_2997.
4) But-2-enoyl-[acyl-carrier protein] <=> Butyryl-[acp]. Butyryl-[acp] + NAD+ <=> But-2-enoyl-[acyl-carrier protein] + NADH + H+ (R04429, EC 1.3.1.9). Catalysed by enoyl-[acyl-carrier protein] reductase I: BN419_1177; enoyl-[acyl-carrier protein] reductase II: BN419_0956. Alternatively: Butyryl-[acp] + NADP+ <=> But-2-enoyl-[acyl-carrier protein] + NADPH + H+ (R04430, EC 1.3.1.10, 1.3.1.104). Catalysed by enoyl-[acyl-carrier protein] reductase I: BN419_1177; enoyl-[acyl-carrier protein] reductase III: BN419_2025.
5) Butyryl-[acp] + Malonyl-[acyl-carrier protein] <=> 3-Oxohexanoyl-[acp]. Butyryl-[acp] + Malonyl-[acyl-carrier protein] <=> 3-Oxohexanoyl-[acp] + CO2 + Acyl-carrier protein (R04952, EC 2.3.1.179). Catalysed by 3-oxoacyl-[acyl-carrier-protein] synthase II: BN419_2655.
6) 3-Oxohexanoyl-[acp] <=> (3R)-3-Hydroxyhexanoyl-[acyl-carrier protein]. (3R)-3-Hydroxyhexanoyl-[acyl-carrier protein] + NADP+ <=> 3-Oxohexanoyl-[acp] + NADPH + H+ (R04953, EC 1.1.1.100). Catalysed by 3-oxoacyl-[acyl-carrier protein] reductase: BN419_1635, BN419_2171.
7) (3R)-3-Hydroxyhexanoyl-[acyl-carrier protein] <=> trans-Hex-2-enoyl-[acp]. (3R)-3-Hydroxyhexanoyl-[acyl-carrier protein] <=> trans-Hex-2-enoyl-[acp] + H2O (R04954, EC 4.2.1.59). Catalysed by 3-hydroxyacyl-[acyl-carrier-protein] dehydratase: BN419_2997.
8) trans-Hex-2-enoyl-[acp] <=> Hexanoyl-[acp]. Hexanoyl-[acp] + NAD+ <=> trans-Hex-2-enoyl-[acp] + NADH + H+ (R04955, EC 1.3.1.9). Catalysed by enoyl-[acyl-carrier protein] reductase I: BN419_1177; enoyl-[acyl-carrier protein] reductase II: BN419_0956. Alternatively: Hexanoyl-[acp] + NADP+ <=> trans-Hex-2-enoyl-[acp] + NADPH + H+ (R04956, EC 1.3.1.10, 1.3.1.104). Catalysed by enoyl-[acyl-carrier protein] reductase I: BN419_1177; enoyl-[acyl-carrier protein] reductase III: BN419_2025.
9) Hexanoyl-[acp] + Malonyl-[acyl-carrier protein] <=> 3-Oxooctanoyl-[acp]. Hexanoyl-[acp] + Malonyl-[acyl-carrier protein] <=> 3-Oxooctanoyl-[acp] + CO2 + Acyl-carrier protein (R04957, EC 2.3.1.179). Catalysed by 3-oxoacyl-[acyl-carrier-protein] synthase II: BN419_2655.
10) 3-Oxooctanoyl-[acp] <=> (3R)-3-Hydroxyoctanoyl-[acyl-carrier protein]. (3R)-3-Hydroxyoctanoyl-[acyl-carrier protein] + NADP+ <=> 3-Oxooctanoyl-[acp] + NADPH + H+ (R04536, EC 1.1.1.100). Catalysed by 3-oxoacyl-[acyl-carrier protein] reductase: BN419_1635, BN419_2171.
11) (3R)-3-Hydroxyoctanoyl-[acyl-carrier protein] <=> trans-Oct-2-enoyl-[acp]. (3R)-3-Hydroxyoctanoyl-[acyl-carrier protein] <=> trans-Oct-2-enoyl-[acp] + H2O (R04537, EC 4.2.1.59). Catalysed by 3-hydroxyacyl-[acyl-carrier-protein] dehydratase: BN419_2997.
12) trans-Oct-2-enoyl-[acp] <=> Octanoyl-[acp]. Octanoyl-[acp] + NAD+ <=> trans-Oct-2-enoyl-[acp] + NADH + H+ (R04958, EC 1.3.1.9). Catalysed by enoyl-[acyl-carrier protein] reductase I: BN419_1177; enoyl-[acyl-carrier protein] reductase II: BN419_0956. Alternatively: Octanoyl-[acp] + NADP+ <=> trans-Oct-2-enoyl-[acp] + NADPH + H+ (R04959, EC 1.3.1.10, 1.3.1.104). Catalysed by enoyl-[acyl-carrier protein] reductase I: BN419_1177; enoyl-[acyl-carrier protein] reductase III: BN419_2025.
13) Octanoyl-[acp] + Malonyl-[acyl-carrier protein] <=> 3-Oxodecanoyl-[acp]. Octanoyl-[acp] + Malonyl-[acyl-carrier protein] <=> 3-Oxodecanoyl-[acp] + CO2 + Acyl-carrier protein (R04960, EC 2.3.1.179). Catalysed by 3-oxoacyl-[acyl-carrier-protein] synthase II: BN419_2655.
14) 3-Oxodecanoyl-[acp] <=> (3R)-3-Hydroxydecanoyl-[acyl-carrier protein]. (3R)-3-Hydroxydecanoyl-[acyl-carrier protein] + NADP+ <=> 3-Oxodecanoyl-[acp] + NADPH (R04534, EC 1.1.1.100). Catalysed by 3-oxoacyl-[acyl-carrier protein] reductase: BN419_1635, BN419_2171.
15) (3R)-3-Hydroxydecanoyl-[acyl-carrier protein] <=> trans-Dec-2-enoyl-[acp]. (3R)-3-Hydroxydecanoyl-[acyl-carrier protein] <=> trans-Dec-2-enoyl-[acp] + H2O (R04535, EC 4.2.1.59). Catalysed by 3-hydroxyacyl-[acyl-carrier-protein] dehydratase: BN419_2997.
16) trans-Dec-2-enoyl-[acp] <=> Decanoyl-[acp]. Decanoyl-[acp] + NAD+ <=> trans-Dec-2-enoyl-[acp] + NADH + H+ (R04961, EC 1.3.1.9). Catalysed by enoyl-[acyl-carrier protein] reductase I: BN419_1177; enoyl-[acyl-carrier protein] reductase II: BN419_0956. Alternatively: Decanoyl-[acp] + NADP+ <=> trans-Dec-2-enoyl-[acp] + NADPH + H+ (R04962, EC 1.3.1.10, 1.3.1.104). Catalysed by enoyl-[acyl-carrier protein] reductase I: BN419_1177; enoyl-[acyl-carrier protein] reductase III: BN419_2025.
17) Decanoyl-[acp] + Malonyl-[acyl-carrier protein] <=> 3-Oxododecanoyl-[acp]. Decanoyl-[acp] + Malonyl-[acyl-carrier protein] <=> 3-Oxododecanoyl-[acp] + CO2 + Acyl-carrier protein (R04963, EC 2.3.1.179). Catalysed by 3-oxoacyl-[acyl-carrier-protein] synthase II: BN419_2655.
18) 3-Oxododecanoyl-[acp] <=> (3R)-3-Hydroxydodecanoyl-[acyl-carrier protein]. (3R)-3-Hydroxydodecanoyl-[acyl-carrier protein] + NADP+ <=> 3-Oxododecanoyl-[acp] + NADPH + H+ (R04964, EC 1.1.1.100). Catalysed by 3-oxoacyl-[acyl-carrier protein] reductase: BN419_1635, BN419_2171.
19) (3R)-3-Hydroxydodecanoyl-[acyl-carrier protein] <=> trans-Dodec-2-enoyl-[acp]. (3R)-3-Hydroxydodecanoyl-[acyl-carrier protein] <=> trans-Dodec-2-enoyl-[acp] + H2O (R04965, EC 4.2.1.59). Catalysed by 3-hydroxyacyl-[acyl-carrier-protein] dehydratase: BN419_2997.
20) trans-Dodec-2-enoyl-[acp] <=> Dodecanoyl-[acyl-carrier protein]. Dodecanoyl-[acyl-carrier protein] + NAD+ <=> trans-Dodec-2-enoyl-[acp] + NADH + H+ (R04724, EC 1.3.1.9). Catalysed by enoyl-[acyl-carrier protein] reductase I: BN419_1177; enoyl-[acyl-carrier protein] reductase II: BN419_0956. Alternatively: Dodecanoyl-[acyl-carrier protein] + NADP+ <=> trans-Dodec-2-enoyl-[acp] + NADPH + H+ (R04725, EC 1.3.1.10, 1.3.1.104). Catalysed by enoyl-[acyl-carrier protein] reductase I: BN419_1177; enoyl-[acyl-carrier protein] reductase III: BN419_2025.
21) Dodecanoyl-[acyl-carrier protein] + Malonyl-[acyl-carrier protein] <=> 3-Oxotetradecanoyl-[acp]. Dodecanoyl-[acyl-carrier protein] + Malonyl-[acyl-carrier protein] <=> 3-Oxotetradecanoyl-[acp] + CO2 + Acyl-carrier protein (R04726, EC 2.3.1.179). Catalysed by 3-oxoacyl-[acyl-carrier-protein] synthase II: BN419_2655.
22) 3-Oxotetradecanoyl-[acp] <=> (3R)-3-Hydroxytetradecanoyl-[acyl-carrier protein]. (3R)-3-Hydroxytetradecanoyl-[acyl-carrier protein] + NADP+ <=> 3-Oxotetradecanoyl-[acp] + NADPH + H+ (R04566, EC 1.1.1.100). Catalysed by 3-oxoacyl-[acyl-carrier protein] reductase: BN419_1635, BN419_2171.
23) (3R)-3-Hydroxytetradecanoyl-[acyl-carrier protein] <=> trans-Tetradec-2-enoyl-[acp]. (3R)-3-Hydroxytetradecanoyl-[acyl-carrier protein] <=> trans-Tetradec-2-enoyl-[acp] + H2O (R04568, EC 4.2.1.59). Catalysed by 3-hydroxyacyl-[acyl-carrier-protein] dehydratase: BN419_2997.
24) trans-Tetradec-2-enoyl-[acp] <=> Tetradecanoyl-[acp]. Tetradecanoyl-[acp] + NAD+ <=> trans-Tetradec-2-enoyl-[acp] + NADH + H+ (R04966, EC 1.3.1.9). Catalysed by enoyl-[acyl-carrier protein] reductase I: BN419_1177; enoyl-[acyl-carrier protein] reductase II: BN419_0956. Alternatively: Tetradecanoyl-[acp] + NADP+ <=> trans-Tetradec-2-enoyl-[acp] + NADPH + H+ (R04967, EC 1.3.1.10, 1.3.1.104). Catalysed by enoyl-[acyl-carrier protein] reductase I: BN419_1177; enoyl-[acyl-carrier protein] reductase III: BN419_2025.
25) Tetradecanoyl-[acp] + Malonyl-[acyl-carrier protein] <=> 3-Oxohexadecanoyl-[acp]. Tetradecanoyl-[acp] + Malonyl-[acyl-carrier protein] <=> 3-Oxohexadecanoyl-[acp] + CO2 + Acyl-carrier protein (R04968, EC 2.3.1.179). Catalysed by 3-oxoacyl-[acyl-carrier-protein] synthase II: BN419_2655.
26) 3-Oxohexadecanoyl-[acp] <=> (3R)-3-Hydroxypalmitoyl-[acyl-carrier protein]. (3R)-3-Hydroxypalmitoyl-[acyl-carrier protein] + NADP+ <=> 3-Oxohexadecanoyl-[acp] + NADPH + H+ (R04543, EC 1.1.1.100). Catalysed by 3-oxoacyl-[acyl-carrier protein] reductase: BN419_1635, BN419_2171.
27) (3R)-3-Hydroxypalmitoyl-[acyl-carrier protein] <=> trans-Hexadec-2-enoyl-[acp]. (3R)-3-Hydroxypalmitoyl-[acyl-carrier protein] <=> trans-Hexadec-2-enoyl-[acp] + H2O (R04544, EC 4.2.1.59). Catalysed by 3-hydroxyacyl-[acyl-carrier-protein] dehydratase: BN419_2997.
28) trans-Hexadec-2-enoyl-[acp] <=> Hexadecanoyl-[acp]. Hexadecanoyl-[acp] + NAD+ <=> trans-Hexadec-2-enoyl-[acp] + NADH + H+ (R04969, EC 1.3.1.9). Catalysed by enoyl-[acyl-carrier protein] reductase I: BN419_1177; enoyl-[acyl-carrier protein] reductase II: BN419_0956. Alternatively: Hexadecanoyl-[acp] + NADP+ <=> trans-Hexadec-2-enoyl-[acp] + NADPH + H+ (R04970, EC 1.3.1.10, 1.3.1.104). Catalysed by enoyl-[acyl-carrier protein] reductase I: BN419_1177; enoyl-[acyl-carrier protein] reductase III: BN419_2025.

## Pentose phosphate pathway (Pentose phosphate cycle) (module M00004, complete in this genome)
1) beta-D-Glucose 6-phosphate <=> D-Glucono-1,5-lactone 6-phosphate. beta-D-Glucose 6-phosphate + NADP+ <=> D-Glucono-1,5-lactone 6-phosphate + NADPH + H+ (R02736, EC 1.1.1.363, 1.1.1.49). Catalysed by glucose-6-phosphate 1-dehydrogenase: BN419_2373. Alternatively: beta-D-Glucose 6-phosphate + NAD+ <=> D-Glucono-1,5-lactone 6-phosphate + NADH + H+ (R10907, EC 1.1.1.363). Catalysed by glucose-6-phosphate 1-dehydrogenase: BN419_2373.
2) D-Glucono-1,5-lactone 6-phosphate <=> 6-Phospho-D-gluconate. D-Glucono-1,5-lactone 6-phosphate + H2O <=> 6-Phospho-D-gluconate (R02035, EC 3.1.1.31). Catalysed by 6-phosphogluconolactonase: BN419_0649.
3) 6-Phospho-D-gluconate <=> D-Ribulose 5-phosphate. 6-Phospho-D-gluconate + NADP+ <=> D-Ribulose 5-phosphate + CO2 + NADPH + H+ (R01528, EC 1.1.1.44). Catalysed by 6-phosphogluconate dehydrogenase: BN419_1616. Alternatively: 6-Phospho-D-gluconate + NAD+ <=> D-Ribulose 5-phosphate + CO2 + NADH + H+ (R10221, EC 1.1.1.343). Catalysed by 6-phosphogluconate dehydrogenase: BN419_1616.
4) D-Ribulose 5-phosphate <=> D-Xylulose 5-phosphate (R01529, EC 5.1.3.1). Catalysed by ribulose-phosphate 3-epimerase: BN419_0576, BN419_0583, BN419_0856, BN419_2186, BN419_3154, BN419_3157.
5) From the product of step 3: D-Ribulose 5-phosphate <=> D-Ribose 5-phosphate. D-Ribose 5-phosphate <=> D-Ribulose 5-phosphate (R01056, EC 5.3.1.6). Catalysed by ribose 5-phosphate isomerase A: BN419_1184; ribose 5-phosphate isomerase B: BN419_0397, BN419_0575, BN419_0857, BN419_3158, BN419_3171.
6) D-Ribose 5-phosphate + D-Xylulose 5-phosphate <=> Sedoheptulose 7-phosphate + D-Glyceraldehyde 3-phosphate. Sedoheptulose 7-phosphate + D-Glyceraldehyde 3-phosphate <=> D-Ribose 5-phosphate + D-Xylulose 5-phosphate (R01641, EC 2.2.1.1). Catalysed by transketolase: BN419_0393, BN419_0394, BN419_1246, BN419_1247, BN419_1535, BN419_3155.
7) Sedoheptulose 7-phosphate + D-Glyceraldehyde 3-phosphate <=> D-Erythrose 4-phosphate + D-Fructose 6-phosphate (R08575, EC 2.2.1.2). Catalysed by transaldolase: BN419_0395, BN419_3264.
8) D-Erythrose 4-phosphate + D-Xylulose 5-phosphate <=> D-Fructose 6-phosphate + D-Glyceraldehyde 3-phosphate. D-Fructose 6-phosphate + D-Glyceraldehyde 3-phosphate <=> D-Erythrose 4-phosphate + D-Xylulose 5-phosphate (R01067, EC 2.2.1.1). Catalysed by transketolase: BN419_0393, BN419_0394, BN419_1246, BN419_1247, BN419_1535, BN419_3155.
9) D-Fructose 6-phosphate <=> alpha-D-Glucose 6-phosphate. alpha-D-Glucose 6-phosphate <=> D-Fructose 6-phosphate (R13199, EC 5.3.1.9). Catalysed by glucose-6-phosphate isomerase: BN419_2822.
10) alpha-D-Glucose 6-phosphate <=> beta-D-Glucose 6-phosphate (R02739, EC 5.3.1.9). Catalysed by glucose-6-phosphate isomerase: BN419_2822.

## Histidine biosynthesis, PRPP => histidine (module M00026, complete in this genome)
1) 5-Phospho-alpha-D-ribose 1-diphosphate <=> 1-(5-Phospho-D-ribosyl)-ATP. 1-(5-Phospho-D-ribosyl)-ATP + Diphosphate <=> ATP + 5-Phospho-alpha-D-ribose 1-diphosphate (R01071, EC 2.4.2.17). Catalysed by ATP phosphoribosyltransferase: BN419_0663; ATP phosphoribosyltransferase regulatory subunit: BN419_0664.
2) 1-(5-Phospho-D-ribosyl)-ATP <=> Phosphoribosyl-AMP. 1-(5-Phospho-D-ribosyl)-ATP + H2O <=> Phosphoribosyl-AMP + Diphosphate (R04035, EC 3.6.1.31). Catalysed by phosphoribosyl-ATP pyrophosphohydrolase: BN419_0652.
3) Phosphoribosyl-AMP <=> 5-(5-Phospho-D-ribosylaminoformimino)-1-(5-phosphoribosyl)-imidazole-4-carboxamide. Phosphoribosyl-AMP + H2O <=> 5-(5-Phospho-D-ribosylaminoformimino)-1-(5-phosphoribosyl)-imidazole-4-carboxamide (R04037, EC 3.5.4.19). Catalysed by phosphoribosyl-AMP cyclohydrolase: BN419_0653.
4) 5-(5-Phospho-D-ribosylaminoformimino)-1-(5-phosphoribosyl)-imidazole-4-carboxamide <=> N-(5'-Phospho-D-1'-ribulosylformimino)-5-amino-1-(5''-phospho-D-ribosyl)-4-imidazolecarboxamide (R04640, EC 5.3.1.16). Catalysed by phosphoribosylformimino-5-aminoimidazole carboxamide ribotide isomerase: BN419_0656.
5) N-(5'-Phospho-D-1'-ribulosylformimino)-5-amino-1-(5''-phospho-D-ribosyl)-4-imidazolecarboxamide <=> D-erythro-1-(Imidazol-4-yl)glycerol 3-phosphate. N-(5'-Phospho-D-1'-ribulosylformimino)-5-amino-1-(5''-phospho-D-ribosyl)-4-imidazolecarboxamide + L-Glutamine <=> D-erythro-1-(Imidazol-4-yl)glycerol 3-phosphate + 1-(5'-Phosphoribosyl)-5-amino-4-imidazolecarboxamide + L-Glutamate (R04558, EC 4.3.2.10). Catalysed by imidazole glycerol-phosphate synthase subunit HisF: BN419_0654; imidazole glycerol-phosphate synthase subunit HisH: BN419_0658.
6) D-erythro-1-(Imidazol-4-yl)glycerol 3-phosphate <=> 3-(Imidazol-4-yl)-2-oxopropyl phosphate. D-erythro-1-(Imidazol-4-yl)glycerol 3-phosphate <=> 3-(Imidazol-4-yl)-2-oxopropyl phosphate + H2O (R03457, EC 4.2.1.19). Catalysed by imidazoleglycerol-phosphate dehydratase: BN419_0660.
7) 3-(Imidazol-4-yl)-2-oxopropyl phosphate <=> L-Histidinol phosphate. L-Histidinol phosphate + 2-Oxoglutarate <=> 3-(Imidazol-4-yl)-2-oxopropyl phosphate + L-Glutamate (R03243, EC 2.6.1.9). Catalysed by histidinol-phosphate aminotransferase: BN419_2313.
8) L-Histidinol phosphate <=> L-Histidinol. L-Histidinol phosphate + H2O <=> L-Histidinol + Orthophosphate (R03013, EC 3.1.3.15). Catalysed by histidinol-phosphatase (PHP family): BN419_0665.
9) L-Histidinol <=> L-Histidinal. L-Histidinol + NAD+ <=> L-Histidinal + NADH + H+ (R03012, EC 1.1.1.23). Catalysed by histidinol dehydrogenase: BN419_0661.
10) L-Histidinal <=> L-Histidine. L-Histidinal + H2O + NAD+ <=> L-Histidine + NADH + H+ (R01163, EC 1.1.1.23). Catalysed by histidinol dehydrogenase: BN419_0661.

## Lysine biosynthesis, acetyl-DAP pathway, aspartate => lysine (module M00525, complete in this genome)
1) L-Aspartate <=> 4-Phospho-L-aspartate. ATP + L-Aspartate <=> ADP + 4-Phospho-L-aspartate (R00480, EC 2.7.2.4). Catalysed by aspartate kinase: BN419_1452, BN419_1680, BN419_2829.
2) 4-Phospho-L-aspartate <=> L-Aspartate 4-semialdehyde. L-Aspartate 4-semialdehyde + Orthophosphate + NADP+ <=> 4-Phospho-L-aspartate + NADPH + H+ (R02291, EC 1.2.1.11). Catalysed by aspartate-semialdehyde dehydrogenase: BN419_1681.
3) L-Aspartate 4-semialdehyde <=> (2S,4S)-4-Hydroxy-2,3,4,5-tetrahydrodipicolinate. L-Aspartate 4-semialdehyde + Pyruvate <=> (2S,4S)-4-Hydroxy-2,3,4,5-tetrahydrodipicolinate + H2O (R10147, EC 4.3.3.7). Catalysed by 4-hydroxy-tetrahydrodipicolinate synthase: BN419_1679.
4) (2S,4S)-4-Hydroxy-2,3,4,5-tetrahydrodipicolinate <=> 2,3,4,5-Tetrahydrodipicolinate. 2,3,4,5-Tetrahydrodipicolinate + NAD+ + H2O <=> (2S,4S)-4-Hydroxy-2,3,4,5-tetrahydrodipicolinate + NADH + H+ (R04198, EC 1.17.1.8). Catalysed by 4-hydroxy-tetrahydrodipicolinate reductase: BN419_2291. Alternatively: 2,3,4,5-Tetrahydrodipicolinate + NADP+ + H2O <=> (2S,4S)-4-Hydroxy-2,3,4,5-tetrahydrodipicolinate + NADPH + H+ (R04199, EC 1.17.1.8). Catalysed by 4-hydroxy-tetrahydrodipicolinate reductase: BN419_2291.
5) 2,3,4,5-Tetrahydrodipicolinate <=> N-Acetyl-L-2-amino-6-oxopimelate. 2,3,4,5-Tetrahydrodipicolinate + Acetyl-CoA + H2O <=> N-Acetyl-L-2-amino-6-oxopimelate + CoA (R04364, EC 2.3.1.89). Catalysed by tetrahydrodipicolinate N-acetyltransferase: BN419_1223.
6) N-Acetyl-L-2-amino-6-oxopimelate <=> N6-Acetyl-LL-2,6-diaminoheptanedioate. N6-Acetyl-LL-2,6-diaminoheptanedioate + 2-Oxoglutarate <=> N-Acetyl-L-2-amino-6-oxopimelate + L-Glutamate (R04467, EC 2.6.1.-). Catalysed by aminotransferase: BN419_1218.
7) N6-Acetyl-LL-2,6-diaminoheptanedioate <=> LL-2,6-Diaminoheptanedioate. N6-Acetyl-LL-2,6-diaminoheptanedioate + H2O <=> Acetate + LL-2,6-Diaminoheptanedioate (R02733, EC 3.5.1.47). Catalysed by N-acetyldiaminopimelate deacetylase: BN419_1224.
8) LL-2,6-Diaminoheptanedioate <=> meso-2,6-Diaminoheptanedioate (R02735, EC 5.1.1.7). Catalysed by diaminopimelate epimerase: BN419_2429.
9) meso-2,6-Diaminoheptanedioate <=> L-Lysine. meso-2,6-Diaminoheptanedioate <=> L-Lysine + CO2 (R00451, EC 4.1.1.20). Catalysed by diaminopimelate decarboxylase: BN419_2342.

## Methionine biosynthesis, aspartate => homoserine => methionine (module M00017, complete in this genome)
1) L-Aspartate <=> 4-Phospho-L-aspartate. Reaction R00480 (BN419_1452, BN419_1680, BN419_2829), as in step 1 of module M00525.
2) 4-Phospho-L-aspartate <=> L-Aspartate 4-semialdehyde. Reaction R02291 (BN419_1681), as in step 2 of module M00525.
3) L-Aspartate 4-semialdehyde <=> L-Homoserine. L-Homoserine + NAD+ <=> L-Aspartate 4-semialdehyde + NADH + H+ (R01773, EC 1.1.1.3). Catalysed by homoserine dehydrogenase: BN419_3027. Alternatively: L-Homoserine + NADP+ <=> L-Aspartate 4-semialdehyde + NADPH + H+ (R01775, EC 1.1.1.3). Catalysed by homoserine dehydrogenase: BN419_3027.
4) L-Homoserine <=> O-Succinyl-L-homoserine. Succinyl-CoA + L-Homoserine <=> CoA + O-Succinyl-L-homoserine (R01777, EC 2.3.1.46). Catalysed by homoserine O-acetyltransferase/O-succinyltransferase: BN419_0698.
5) O-Succinyl-L-homoserine <=> L-Cystathionine. O-Succinyl-L-homoserine + L-Cysteine <=> L-Cystathionine + Succinate (R03260, EC 2.5.1.48). Catalysed by cystathionine gamma-synthase: BN419_1993.
6) From the product of step 3: L-Homoserine <=> O-Phospho-L-homoserine. ATP + L-Homoserine <=> ADP + O-Phospho-L-homoserine (R01771, EC 2.7.1.39). Catalysed by homoserine kinase: BN419_3025.
7) O-Phospho-L-homoserine <=> L-Cystathionine. Reaction R13363. No gene is listed for this step.
8) L-Cystathionine <=> L-Homocysteine. L-Cystathionine + H2O <=> L-Homocysteine + Ammonia + Pyruvate (R01286, EC 4.4.1.13). Catalysed by cysteine-S-conjugate beta-lyase: BN419_1992; cysteine-S-conjugate beta-lyase: BN419_2825.
9) L-Homocysteine <=> L-Methionine. 5-Methyltetrahydrofolate + L-Homocysteine <=> Tetrahydrofolate + L-Methionine (R00946, EC 2.1.1.13). Catalysed by methionine synthase / methylenetetrahydrofolate reductase (NADH): BN419_1991. Alternatively: 5-Methyltetrahydropteroyltri-L-glutamate + L-Homocysteine <=> Tetrahydropteroyltri-L-glutamate + L-Methionine (R04405, EC 2.1.1.14). Catalysed by 5-methyltetrahydropteroyltriglutamate--homocysteine methyltransferase: BN419_1994.

## Menaquinone biosynthesis, chorismate (+ polyprenyl-PP) => menaquinol (module M00116, complete in this genome)
1) Chorismate <=> Isochorismate (R01717, EC 5.4.4.2). Catalysed by menaquinone-specific isochorismate synthase: BN419_1988.
2) Isochorismate <=> 2-Succinyl-5-enolpyruvyl-6-hydroxy-3-cyclohexene-1-carboxylate. Isochorismate + 2-Oxoglutarate <=> 2-Succinyl-5-enolpyruvyl-6-hydroxy-3-cyclohexene-1-carboxylate + CO2 (R08165, EC 2.2.1.9). Catalysed by 2-succinyl-5-enolpyruvyl-6-hydroxy-3-cyclohexene-1-carboxylate synthase: BN419_1985.
3) 2-Succinyl-5-enolpyruvyl-6-hydroxy-3-cyclohexene-1-carboxylate <=> (1R,6R)-6-Hydroxy-2-succinylcyclohexa-2,4-diene-1-carboxylate. 2-Succinyl-5-enolpyruvyl-6-hydroxy-3-cyclohexene-1-carboxylate <=> (1R,6R)-6-Hydroxy-2-succinylcyclohexa-2,4-diene-1-carboxylate + Pyruvate (R08166, EC 4.2.99.20). Catalysed by 2-succinyl-6-hydroxy-2,4-cyclohexadiene-1-carboxylate synthase: BN419_1984.
4) (1R,6R)-6-Hydroxy-2-succinylcyclohexa-2,4-diene-1-carboxylate <=> 2-Succinylbenzoate. 2-Succinylbenzoate + H2O <=> (1R,6R)-6-Hydroxy-2-succinylcyclohexa-2,4-diene-1-carboxylate (R04031, EC 4.2.1.113). Catalysed by o-succinylbenzoate synthase: BN419_2992.
5) 2-Succinylbenzoate <=> 2-Succinylbenzoyl-CoA. ATP + 2-Succinylbenzoate + CoA <=> AMP + Diphosphate + 2-Succinylbenzoyl-CoA (R04030, EC 6.2.1.26). Catalysed by o-succinylbenzoate---CoA ligase: BN419_1981.
6) 2-Succinylbenzoyl-CoA <=> 1,4-Dihydroxy-2-naphthoyl-CoA. 2-Succinylbenzoyl-CoA <=> 1,4-Dihydroxy-2-naphthoyl-CoA + H2O (R07263, EC 4.1.3.36). Catalysed by naphthoate synthase: BN419_1982.
7) 1,4-Dihydroxy-2-naphthoyl-CoA <=> 1,4-Dihydroxy-2-naphthoate. 1,4-Dihydroxy-2-naphthoyl-CoA + H2O <=> 1,4-Dihydroxy-2-naphthoate + CoA (R07262, EC 3.1.2.28). Catalysed by 1,4-dihydroxy-2-naphthoyl-CoA hydrolase: BN419_2842.
8) 1,4-Dihydroxy-2-naphthoate + all-trans-Polyprenyl diphosphate <=> Demethylmenaquinol. all-trans-Polyprenyl diphosphate + 1,4-Dihydroxy-2-naphthoate <=> Demethylmenaquinol + Diphosphate + CO2 (R10757, EC 2.5.1.74). Catalysed by 1,4-dihydroxy-2-naphthoate polyprenyltransferase: BN419_1989.
9) Demethylmenaquinol <=> Menaquinol. Demethylmenaquinol + S-Adenosyl-L-methionine <=> Menaquinol + S-Adenosyl-L-homocysteine (R09736, EC 2.1.1.163). Catalysed by demethylmenaquinone methyltransferase / 2-methoxy-6-polyprenyl-1,4-benzoquinol methylase: BN419_2321.

## C5 isoprenoid biosynthesis, non-mevalonate pathway (module M00096, complete in this genome)
1) D-Glyceraldehyde 3-phosphate + Pyruvate <=> 1-Deoxy-D-xylulose 5-phosphate. Pyruvate + D-Glyceraldehyde 3-phosphate <=> 1-Deoxy-D-xylulose 5-phosphate + CO2 (R05636, EC 2.2.1.7). Catalysed by 1-deoxy-D-xylulose-5-phosphate synthase: BN419_1598.
2) 1-Deoxy-D-xylulose 5-phosphate <=> 2-C-Methyl-D-erythritol 4-phosphate. 2-C-Methyl-D-erythritol 4-phosphate + NADP+ <=> 1-Deoxy-D-xylulose 5-phosphate + NADPH + H+ (R05688, EC 1.1.1.267). Catalysed by 1-deoxy-D-xylulose-5-phosphate reductoisomerase: BN419_1548.
3) 2-C-Methyl-D-erythritol 4-phosphate <=> 4-(Cytidine 5'-diphospho)-2-C-methyl-D-erythritol. 2-C-Methyl-D-erythritol 4-phosphate + CTP <=> 4-(Cytidine 5'-diphospho)-2-C-methyl-D-erythritol + Diphosphate (R05633, EC 2.7.7.60). Catalysed by 2-C-methyl-D-erythritol 4-phosphate cytidylyltransferase: BN419_0267.
4) 4-(Cytidine 5'-diphospho)-2-C-methyl-D-erythritol <=> 2-Phospho-4-(cytidine 5'-diphospho)-2-C-methyl-D-erythritol. 4-(Cytidine 5'-diphospho)-2-C-methyl-D-erythritol + ATP <=> 2-Phospho-4-(cytidine 5'-diphospho)-2-C-methyl-D-erythritol + ADP (R05634, EC 2.7.1.148). Catalysed by 4-diphosphocytidyl-2-C-methyl-D-erythritol kinase: BN419_0203.
5) 2-Phospho-4-(cytidine 5'-diphospho)-2-C-methyl-D-erythritol <=> 2-C-Methyl-D-erythritol 2,4-cyclodiphosphate. 2-Phospho-4-(cytidine 5'-diphospho)-2-C-methyl-D-erythritol <=> 2-C-Methyl-D-erythritol 2,4-cyclodiphosphate + CMP (R05637, EC 4.6.1.12). Catalysed by 2-C-methyl-D-erythritol 2,4-cyclodiphosphate synthase: BN419_0268.
6) 2-C-Methyl-D-erythritol 2,4-cyclodiphosphate <=> 1-Hydroxy-2-methyl-2-butenyl 4-diphosphate. 2-C-Methyl-D-erythritol 2,4-cyclodiphosphate + 2 Reduced ferredoxin <=> 1-Hydroxy-2-methyl-2-butenyl 4-diphosphate + H2O + 2 Oxidized ferredoxin (R08689, EC 1.17.7.1). Catalysed by (E)-4-hydroxy-3-methylbut-2-enyl-diphosphate synthase: BN419_1685. Alternatively: 1-Hydroxy-2-methyl-2-butenyl 4-diphosphate + H2O + Oxidized flavodoxin <=> 2-C-Methyl-D-erythritol 2,4-cyclodiphosphate + Reduced flavodoxin (R10859, EC 1.17.7.3). Catalysed by (E)-4-hydroxy-3-methylbut-2-enyl-diphosphate synthase: BN419_1685.
7) 1-Hydroxy-2-methyl-2-butenyl 4-diphosphate <=> Isopentenyl diphosphate. 1-Hydroxy-2-methyl-2-butenyl 4-diphosphate + 2 Reduced ferredoxin + 2 H+ <=> Isopentenyl diphosphate + 2 Oxidized ferredoxin + H2O (R05884, EC 1.17.7.4). Catalysed by 4-hydroxy-3-methylbut-2-en-1-yl diphosphate reductase: BN419_1699.
8) Isopentenyl diphosphate <=> Dimethylallyl diphosphate (R01123, EC 5.3.3.2). Catalysed by isopentenyl-diphosphate Delta-isomerase: BN419_1623.

## Deoxyribonucleotide biosynthesis, ADP/GDP/CDP/UDP => dATP/dGTP/dCTP/dUTP (module M00053, complete in this genome)
1) ADP <=> dADP. dADP + Thioredoxin disulfide + H2O <=> Thioredoxin + ADP (R02017, EC 1.17.4.1). Catalysed by ribonucleoside-diphosphate reductase alpha chain: BN419_2599; ribonucleoside-diphosphate reductase beta chain: BN419_2598.
2) dADP <=> dATP. ATP + dADP <=> ADP + dATP (R01137, EC 2.7.4.6). Catalysed by nucleoside-diphosphate kinase: BN419_2318.
3) New starting compound: GDP <=> dGDP. dGDP + Thioredoxin disulfide + H2O <=> GDP + Thioredoxin (R02019, EC 1.17.4.1). Catalysed by ribonucleoside-diphosphate reductase alpha chain: BN419_2599; ribonucleoside-diphosphate reductase beta chain: BN419_2598.
4) dGDP <=> dGTP. ATP + dGDP <=> ADP + dGTP (R01857, EC 2.7.4.6). Catalysed by nucleoside-diphosphate kinase: BN419_2318.
5) New starting compound: CDP <=> dCDP. dCDP + Thioredoxin disulfide + H2O <=> Thioredoxin + CDP (R02024, EC 1.17.4.1). Catalysed by ribonucleoside-diphosphate reductase alpha chain: BN419_2599; ribonucleoside-diphosphate reductase beta chain: BN419_2598.
6) dCDP <=> dCTP. ATP + dCDP <=> ADP + dCTP (R02326, EC 2.7.4.6). Catalysed by nucleoside-diphosphate kinase: BN419_2318.
7) New starting compound: UDP <=> dUDP. dUDP + Thioredoxin disulfide + H2O <=> Thioredoxin + UDP (R02018, EC 1.17.4.1). Catalysed by ribonucleoside-diphosphate reductase alpha chain: BN419_2599; ribonucleoside-diphosphate reductase beta chain: BN419_2598.
8) dUDP <=> dUTP. ATP + dUDP <=> ADP + dUTP (R02331, EC 2.7.4.6). Catalysed by nucleoside-diphosphate kinase: BN419_2318.

## Citrate cycle, first carbon oxidation, oxaloacetate => 2-oxoglutarate (module M00010, complete in this genome)
1) Oxaloacetate + Acetyl-CoA <=> Citrate. Citrate + CoA <=> Acetyl-CoA + H2O + Oxaloacetate (R00351, EC 2.3.3.1, 2.3.3.5). Catalysed by citrate synthase: BN419_1834.
2) Citrate <=> Isocitrate. Citrate <=> cis-Aconitate + H2O (R01325, EC 4.2.1.3). Catalysed by aconitate hydratase: BN419_1932. Then: Isocitrate <=> cis-Aconitate + H2O (R01900, EC 4.2.1.3). Catalysed by aconitate hydratase: BN419_1932. Alternatively: Citrate <=> Isocitrate (R01324, EC 4.2.1.3). Catalysed by aconitate hydratase: BN419_1932.
3) Isocitrate <=> 2-Oxoglutarate. Isocitrate + NADP+ <=> Oxalosuccinate + NADPH + H+ (R01899, EC 1.1.1.42). Catalysed by isocitrate dehydrogenase: BN419_1833. Then: Oxalosuccinate <=> 2-Oxoglutarate + CO2 (R00268, EC 1.1.1.42). Catalysed by isocitrate dehydrogenase: BN419_1833. Alternatively: Isocitrate + NADP+ <=> 2-Oxoglutarate + CO2 + NADPH + H+ (R00267, EC 1.1.1.42). Catalysed by isocitrate dehydrogenase: BN419_1833.

## Tryptophan biosynthesis, chorismate => tryptophan (module M00023, complete in this genome)
1) Chorismate <=> Anthranilate. Chorismate + Ammonia <=> Anthranilate + Pyruvate + H2O (R00985, EC 4.1.3.27). Catalysed by anthranilate synthase component I: BN419_1924; anthranilate synthase component II: BN419_1923. Alternatively: Chorismate + L-Glutamine <=> Anthranilate + Pyruvate + L-Glutamate (R00986, EC 4.1.3.27). Catalysed by anthranilate synthase component I: BN419_1924; anthranilate synthase component II: BN419_1923.
2) Anthranilate <=> N-(5-Phospho-D-ribosyl)anthranilate. N-(5-Phospho-D-ribosyl)anthranilate + Diphosphate <=> Anthranilate + 5-Phospho-alpha-D-ribose 1-diphosphate (R01073, EC 2.4.2.18). Catalysed by anthranilate phosphoribosyltransferase: BN419_1922.
3) N-(5-Phospho-D-ribosyl)anthranilate <=> 1-(2-Carboxyphenylamino)-1-deoxy-D-ribulose 5-phosphate (R03509, EC 5.3.1.24). Catalysed by phosphoribosylanthranilate isomerase: BN419_1920.
4) 1-(2-Carboxyphenylamino)-1-deoxy-D-ribulose 5-phosphate <=> Indoleglycerol phosphate. 1-(2-Carboxyphenylamino)-1-deoxy-D-ribulose 5-phosphate <=> Indoleglycerol phosphate + CO2 + H2O (R03508, EC 4.1.1.48). Catalysed by indole-3-glycerol phosphate synthase: BN419_1921.
5) Indoleglycerol phosphate <=> L-Tryptophan. L-Serine + Indoleglycerol phosphate <=> L-Tryptophan + D-Glyceraldehyde 3-phosphate + H2O (R02722, EC 4.2.1.20). Catalysed by tryptophan synthase alpha chain: BN419_1918; tryptophan synthase beta chain: BN419_1919.

## Pyrimidine deoxyribonucleotide biosynthesis, UDP => dTTP (module M00938, complete in this genome)
1) UDP <=> dUDP. Reaction R02018 (BN419_2599, BN419_2598), as in step 7 of module M00053.
2) dUDP <=> dUTP. Reaction R02331 (BN419_2318), as in step 8 of module M00053.
3) dUTP <=> dUMP. dUTP + H2O <=> dUMP + Diphosphate (R02100, EC 3.6.1.23). Catalysed by dUTP diphosphatase: BN419_2028.
4) dUMP <=> dTMP. dUMP + 5,10-Methylenetetrahydrofolate <=> Dihydrofolate + dTMP (R02101, EC 2.1.1.45). Catalysed by thymidylate synthase: BN419_2257.
5) dTMP <=> dTDP. ATP + dTMP <=> ADP + dTDP (R02094, EC 2.7.4.9). Catalysed by dTMP kinase: BN419_3196.
6) dTDP <=> dTTP. ATP + dTDP <=> ADP + dTTP (R02093, EC 2.7.4.6). Catalysed by nucleoside-diphosphate kinase: BN419_2318.

## Ornithine biosynthesis, glutamate => ornithine (module M00028, complete in this genome)
1) L-Glutamate <=> N-Acetyl-L-glutamate. Acetyl-CoA + L-Glutamate <=> CoA + N-Acetyl-L-glutamate (R00259, EC 2.3.1.1). Catalysed by glutamate N-acetyltransferase / amino-acid N-acetyltransferase: BN419_1865.
2) N-Acetyl-L-glutamate <=> N-Acetyl-L-glutamate 5-phosphate. ATP + N-Acetyl-L-glutamate <=> ADP + N-Acetyl-L-glutamate 5-phosphate (R02649, EC 2.7.2.8). Catalysed by acetylglutamate kinase: BN419_1864.
3) N-Acetyl-L-glutamate 5-phosphate <=> N-Acetyl-L-glutamate 5-semialdehyde. N-Acetyl-L-glutamate 5-semialdehyde + Orthophosphate + NADP+ <=> N-Acetyl-L-glutamate 5-phosphate + NADPH + H+ (R03443, EC 1.2.1.38). Catalysed by N-acetyl-gamma-glutamyl-phosphate reductase: BN419_1866.
4) N-Acetyl-L-glutamate 5-semialdehyde <=> N-Acetylornithine. N-Acetylornithine + 2-Oxoglutarate <=> N-Acetyl-L-glutamate 5-semialdehyde + L-Glutamate (R02283, EC 2.6.1.11). Catalysed by acetylornithine/N-succinyldiaminopimelate aminotransferase: BN419_1863.
5) N-Acetylornithine <=> L-Ornithine. N-Acetylornithine + L-Glutamate <=> L-Ornithine + N-Acetyl-L-glutamate (R02282, EC 2.3.1.35). Catalysed by glutamate N-acetyltransferase / amino-acid N-acetyltransferase: BN419_1865.

## Guanine ribonucleotide biosynthesis, IMP => GDP,GTP (module M00050, complete in this genome)
1) IMP <=> Xanthosine 5'-phosphate. IMP + NAD+ + H2O <=> Xanthosine 5'-phosphate + NADH + H+ (R01130, EC 1.1.1.205). Catalysed by IMP dehydrogenase: BN419_0146, BN419_3283.
2) Xanthosine 5'-phosphate <=> GMP. ATP + Xanthosine 5'-phosphate + Ammonia <=> AMP + Diphosphate + GMP (R01230, EC 6.3.5.2). Catalysed by GMP synthase (glutamine-hydrolysing): BN419_1314. Alternatively: ATP + Xanthosine 5'-phosphate + L-Glutamine + H2O <=> AMP + Diphosphate + GMP + L-Glutamate (R01231, EC 6.3.5.2). Catalysed by GMP synthase (glutamine-hydrolysing): BN419_1314.
3) GMP <=> GDP. ATP + GMP <=> ADP + GDP (R00332, EC 2.7.4.8). Catalysed by guanylate kinase: BN419_2200.
4) GDP <=> GTP. ATP + GDP <=> ADP + GTP (R00330, EC 2.7.4.6). Catalysed by nucleoside-diphosphate kinase: BN419_2318.

## Pyrimidine ribonucleotide biosynthesis, UMP => UDP/UTP,CDP/CTP (module M00052, complete in this genome)
1) UMP <=> UDP. ATP + UMP <=> ADP + UDP (R00158, EC 2.7.4.22). Catalysed by uridylate kinase: BN419_1543.
2) UDP <=> UTP. ATP + UDP <=> ADP + UTP (R00156, EC 2.7.4.6). Catalysed by nucleoside-diphosphate kinase: BN419_2318.
3) UTP <=> CTP. ATP + UTP + Ammonia <=> ADP + Orthophosphate + CTP (R00571, EC 6.3.4.2). Catalysed by CTP synthase: BN419_3041. Alternatively: ATP + UTP + L-Glutamine + H2O <=> ADP + Orthophosphate + CTP + L-Glutamate (R00573, EC 6.3.4.2). Catalysed by CTP synthase: BN419_3041.
4) CTP <=> CDP. ATP + CDP <=> ADP + CTP (R00570, EC 2.7.4.6). Catalysed by nucleoside-diphosphate kinase: BN419_2318.

## Coenzyme A biosynthesis, pantothenate => CoA (module M00120, complete in this genome)
1) Pantothenate <=> D-4'-Phosphopantothenate. ATP + Pantothenate <=> ADP + D-4'-Phosphopantothenate (R03018, EC 2.7.1.33). Catalysed by type I pantothenate kinase: BN419_1125; type III pantothenate kinase: BN419_0238.
2) D-4'-Phosphopantothenate <=> (R)-4'-Phosphopantothenoyl-L-cysteine. CTP + D-4'-Phosphopantothenate + L-Cysteine <=> CMP + Diphosphate + (R)-4'-Phosphopantothenoyl-L-cysteine (R04231, EC 6.3.2.5). Catalysed by phosphopantothenoylcysteine decarboxylase / phosphopantothenate---cysteine ligase: BN419_2197.
3) (R)-4'-Phosphopantothenoyl-L-cysteine <=> Pantetheine 4'-phosphate. (R)-4'-Phosphopantothenoyl-L-cysteine <=> Pantetheine 4'-phosphate + CO2 (R03269, EC 4.1.1.36). Catalysed by phosphopantothenoylcysteine decarboxylase: BN419_2198; phosphopantothenoylcysteine decarboxylase / phosphopantothenate---cysteine ligase: BN419_2197.
4) Pantetheine 4'-phosphate <=> Dephospho-CoA. ATP + Pantetheine 4'-phosphate <=> Diphosphate + Dephospho-CoA (R03035, EC 2.7.7.3). Catalysed by pantetheine-phosphate adenylyltransferase: BN419_2473.
5) Dephospho-CoA <=> CoA. ATP + Dephospho-CoA <=> ADP + CoA (R00130, EC 2.7.1.24). Catalysed by dephospho-CoA kinase: BN419_1827.

## Molybdenum cofactor biosynthesis, GTP => molybdenum cofactor (module M00880, complete in this genome)
1) GTP <=> (8S)-3',8-Cyclo-7,8-dihydroguanosine 5'-triphosphate. GTP + S-Adenosyl-L-methionine + Reduced acceptor <=> (8S)-3',8-Cyclo-7,8-dihydroguanosine 5'-triphosphate + 5'-Deoxyadenosine + L-Methionine + Acceptor (R09394, EC 4.1.99.22). Catalysed by GTP 3',8-cyclase: BN419_1261.
2) (8S)-3',8-Cyclo-7,8-dihydroguanosine 5'-triphosphate <=> Precursor Z. (8S)-3',8-Cyclo-7,8-dihydroguanosine 5'-triphosphate + H2O <=> Precursor Z + Diphosphate (R11372, EC 4.6.1.17). Catalysed by cyclic pyranopterin monophosphate synthase: BN419_1260.
